sphingosine and sphingosine-1-phosphate metabolism in Treponema bryantii NK4A124
Subsystem of Treponema_bryantii_NK4A124_[TrebryNK4A124_FD] (thh32/MiMiC2), a genome-scale metabolic model of Treponema bryantii NK4A124. It holds 34 reactions and 5 genes.

- ATP + CoA + Butyrate => H+ + AMP + PPi + Butyryl-CoA in the cytosol. Butanoate:CoA ligase (AMP-forming) (EC 6.2.1.3), encoded by scaffold00008_129241_127694 or scaffold00009_130019_128418 or scaffold00009_126757_125171 or scaffold00018_18813_20252.
- ATP + CoA + Palmitate => H+ + AMP + PPi + Palmitoyl-CoA in the cytosol. Palmitate:CoA ligase (AMP-forming) (EC 6.2.1.3), encoded by scaffold00009_130019_128418 or scaffold00018_18813_20252.
- H+ + NADPH + 2-trans-Hexadecenal => NADP + Hexadecanal in the cytosol. hexadecanal:NADP+ delta2-oxidoreductase (EC 1.3.1.27), encoded by scaffold00002_135563_137080.
- ATP + CoA + fa1 => AMP + PPi + fa1coa in the cytosol. FACOAL140(ISO) (EC 6.2.1.3), encoded by scaffold00009_130019_128418 or scaffold00018_18813_20252.
- ATP + CoA + fa4 => AMP + PPi + fa4coa in the cytosol. FACOAL150(anteiso) (EC 6.2.1.3), encoded by scaffold00009_130019_128418 or scaffold00018_18813_20252.
- ATP + CoA + fa3 => AMP + PPi + fa3coa in the cytosol. FACOAL150(ISO) (EC 6.2.1.3), encoded by scaffold00009_130019_128418 or scaffold00018_18813_20252.
- ATP + CoA + fa6 => AMP + PPi + fa6coa in the cytosol. FACOAL160(ISO) (EC 6.2.1.3), encoded by scaffold00009_130019_128418 or scaffold00018_18813_20252.
- ATP + CoA + fa12 => AMP + PPi + fa12coa in the cytosol. FACOAL170(anteiso) (EC 6.2.1.3), encoded by scaffold00009_130019_128418 or scaffold00018_18813_20252.
- ATP + CoA + fa11 => AMP + PPi + fa11coa in the cytosol. FACOAL170(ISO) (EC 6.2.1.3), encoded by scaffold00009_130019_128418 or scaffold00018_18813_20252.
- ATP + CoA + Myristic acid => H+ + AMP + PPi + Myristoyl-CoA in the cytosol. acyl-coenzyme A ligase (EC 6.2.1.3), encoded by scaffold00009_130019_128418 or scaffold00018_18813_20252.
- ATP [cytosol] + CoA [cytosol] + H+ [extracellular space] + Decanoate [extracellular space] => 2 H+ [cytosol] + AMP [cytosol] + PPi [cytosol] + Decanoyl-CoA [cytosol]. fatty-acid-CoA ligase (decanoate transport via vectoral Co-A coupling) (EC 6.2.1.3), encoded by scaffold00009_130019_128418 or scaffold00018_18813_20252.
- ATP [cytosol] + CoA [cytosol] + H+ [extracellular space] + ddca [extracellular space] => 2 H+ [cytosol] + AMP [cytosol] + PPi [cytosol] + Lauroyl-CoA [cytosol]. fatty-acid-CoA ligase (dodecanoate transport via vectoral Co-A coupling) (EC 6.2.1.3), encoded by scaffold00009_130019_128418 or scaffold00018_18813_20252.
- ATP [cytosol] + CoA [cytosol] + H+ [extracellular space] + Myristic acid [extracellular space] => 2 H+ [cytosol] + AMP [cytosol] + PPi [cytosol] + Myristoyl-CoA [cytosol]. fatty-acid-CoA ligase (tetradecanoate transport via vectoral Co-A coupling) (EC 6.2.1.3), encoded by scaffold00009_130019_128418 or scaffold00018_18813_20252.
- ATP [cytosol] + CoA [cytosol] + H+ [extracellular space] + tetradecenoate [extracellular space] => H+ [cytosol] + AMP [cytosol] + PPi [cytosol] + Tetradecenoyl-CoA [cytosol]. fatty-acid-CoA ligase (tetradecenoate transport via vectoral Co-A coupling) (EC 6.2.1.3), encoded by scaffold00009_130019_128418 or scaffold00018_18813_20252.
- ATP [cytosol] + CoA [cytosol] + H+ [extracellular space] + Palmitate [extracellular space] => 2 H+ [cytosol] + AMP [cytosol] + PPi [cytosol] + Palmitoyl-CoA [cytosol]. fatty-acid-CoA ligase (hexadecanoate transport via vectoral Co-A coupling) (EC 6.2.1.3), encoded by scaffold00009_130019_128418 or scaffold00018_18813_20252.
- ATP [cytosol] + CoA [cytosol] + H+ [extracellular space] + hexadecenoate [extracellular space] => H+ [cytosol] + AMP [cytosol] + PPi [cytosol] + Hexadecenoyl-CoA [cytosol]. fatty-acid-CoA ligase (hexadecenoate transport via vectoral Co-A coupling) (EC 6.2.1.3), encoded by scaffold00009_130019_128418 or scaffold00018_18813_20252.
- ATP [cytosol] + CoA [cytosol] + H+ [extracellular space] + ocdca [extracellular space] => 2 H+ [cytosol] + AMP [cytosol] + PPi [cytosol] + strcoa [cytosol]. fatty-acid-CoA ligase (octadecanoate transport via vectoral Co-A coupling) (EC 6.2.1.3), encoded by scaffold00009_130019_128418 or scaffold00018_18813_20252.
- ATP [cytosol] + CoA [cytosol] + H+ [extracellular space] + octadecenoate [extracellular space] => H+ [cytosol] + AMP [cytosol] + PPi [cytosol] + Octadecenoyl-CoA [cytosol]. fatty-acid-CoA ligase (octadecenoate transport via vectoral Co-A coupling) (EC 6.2.1.3), encoded by scaffold00009_130019_128418 or scaffold00018_18813_20252.
- ATP [cytosol] + CoA [cytosol] + H+ [extracellular space] + Hexanoate [extracellular space] => 2 H+ [cytosol] + AMP [cytosol] + PPi [cytosol] + Hexanoyl-CoA [cytosol]. fatty-acid-CoA ligase (hexanoate transport via vectoral Co-A coupling) (EC 6.2.1.3), encoded by scaffold00009_130019_128418 or scaffold00018_18813_20252.
- ATP [cytosol] + CoA [cytosol] + H+ [extracellular space] + octanoate [extracellular space] => 2 H+ [cytosol] + AMP [cytosol] + PPi [cytosol] + Octanoyl-CoA [cytosol]. fatty-acid-CoA ligase (octanoate transport via vectoral Co-A coupling) (EC 6.2.1.3), encoded by scaffold00009_130019_128418 or scaffold00018_18813_20252.
- ATP + CoA + octanoate => H+ + AMP + PPi + Octanoyl-CoA in the cytosol. octanoyl-CoA ligase (EC 6.2.1.3), encoded by scaffold00009_130019_128418 or scaffold00018_18813_20252.
- ATP + CoA + octadecynoate => AMP + PPi + Octadecynoyl-CoA in the cytosol. fatty-acid--CoA ligase (octadecynoate) (EC 6.2.1.3), encoded by scaffold00009_130019_128418 or scaffold00018_18813_20252.
- ATP + CoA + ocdca => H+ + AMP + PPi + strcoa in the cytosol. acyl-coenzyme A ligase (EC 6.2.1.3), encoded by scaffold00009_130019_128418 or scaffold00018_18813_20252.
- ATP + CoA + ddca => H+ + AMP + PPi + Lauroyl-CoA in the cytosol. acyl-coenzyme A ligase (EC 6.2.1.3), encoded by scaffold00009_130019_128418 or scaffold00018_18813_20252.
- ATP + CoA + Decanoate => H+ + AMP + PPi + Decanoyl-CoA in the cytosol. fatty-acid--CoA ligase (decanoate), peroxisomal (EC 6.2.1.3), encoded by scaffold00009_130019_128418 or scaffold00018_18813_20252.
- ATP + CoA + Fatty acid (Iso-C16:1) <=> H+ + AMP + PPi + Iso-C16:1 CoA in the cytosol. fatty-acid--CoA ligase (Iso-C16:1) (EC 6.2.1.3), encoded by scaffold00009_130019_128418 or scaffold00018_18813_20252.
- ATP + CoA + Fatty acid (Anteiso-C17:1) <=> H+ + AMP + PPi + Anteiso-C17:1 CoA in the cytosol. fatty-acid--CoA ligase (anteiso-C17:1) (EC 6.2.1.3), encoded by scaffold00009_130019_128418 or scaffold00018_18813_20252.
- ATP + CoA + Fatty acid (Iso-C17:1) <=> H+ + AMP + PPi + Iso-C17:1 CoA in the cytosol. fatty-acid--CoA ligase (Iso-C17:1) (EC 6.2.1.3), encoded by scaffold00009_130019_128418 or scaffold00018_18813_20252.
- ATP + CoA + fa1 => AMP + PPi + Iso-C14:0 CoA in the cytosol. fatty-acid--CoA ligase (Iso-C14:0) (EC 6.2.1.3), encoded by scaffold00009_130019_128418 or scaffold00018_18813_20252.
- ATP + CoA + fa4 => AMP + PPi + Anteiso-C15:0 CoA in the cytosol. fatty-acid--CoA ligase (anteiso-C15:0) (EC 6.2.1.3), encoded by scaffold00009_130019_128418 or scaffold00018_18813_20252.
- ATP + CoA + fa3 => AMP + PPi + Iso-C15:0 CoA in the cytosol. fatty-acid--CoA ligase (Iso-C15:0) (EC 6.2.1.3), encoded by scaffold00009_130019_128418 or scaffold00018_18813_20252.
- ATP + CoA + fa6 => AMP + PPi + Iso-C16:0 CoA in the cytosol. fatty-acid--CoA ligase (Iso-C16:0) (EC 6.2.1.3), encoded by scaffold00009_130019_128418 or scaffold00018_18813_20252.
- ATP + CoA + fa11 => AMP + PPi + Iso-C17:0 CoA in the cytosol. fatty-acid--CoA ligase (Iso-C17:0) (EC 6.2.1.3), encoded by scaffold00009_130019_128418 or scaffold00018_18813_20252.
- ATP + CoA + Oleate => H+ + AMP + PPi + cis-octadec-9-enoyl-coa in the cytosol. acyl coa transferase (c18:1(c9)) (EC 6.2.1.3), encoded by scaffold00009_130019_128418 or scaffold00018_18813_20252.

Genes: scaffold00008_129241_127694, scaffold00009_130019_128418, scaffold00009_126757_125171, scaffold00018_18813_20252, scaffold00002_135563_137080